NP_bin_55_pep (JianfengLiu1/Biohydrogen_GEMs_iMeta): Cell Envelope Biosynthesis
Organism: an organism or community that the file does not name
14 reactions and 11 genes.
The model file names no subsystems; reactions are grouped by the subsystem or pathway that their identifiers have in BiGG, VMH, KEGG or MetaCyc, so a group may be only a fragment of its pathway.

- 2 D-Alanine + ATP ⇌ ADP + D-Alanyl-D-alanine + H+ + Phosphate in the cytosol. D-alanine-D-alanine ligase (reversible) (EC 6.3.2.4), encoded by NP_bin_55_GM000289.
- D-Alanyl-D-alanine + ATP + UDP-N-acetylmuramoyl-L-alanyl-D-gamma-glutamyl-meso-2,6-diaminopimelate → ADP + H+ + Phosphate + UDP-N-acetylmuramoyl-L-alanyl-D-glutamyl-meso-2,6-diaminopimeloyl-D-alanyl-D-alanine in the cytosol. UDP-N-acetylmuramoyl-L-alanyl-D-glutamyl-meso-2,6-diaminopimeloyl-D-alanyl-D-alanine synthetase (EC 6.3.2.10), encoded by NP_bin_55_GM000630.
- Undecaprenyl phosphate + UDP-N-acetylmuramoyl-L-alanyl-D-glutamyl-meso-2,6-diaminopimeloyl-D-alanyl-D-alanine → Undecaprenyl-diphospho-N-acetylmuramoyl-L-alanyl-D-glutamyl-meso-2,6-diaminopimeloyl-D-alanyl-D-alanine + UMP in the cytosol. Phospho-N-acetylmuramoyl-pentapeptide-transferase (meso-2,6-diaminopimelate) (EC 2.7.8.13), encoded by NP_bin_55_GM000996.
- UDP-N-acetyl-D-glucosamine + Undecaprenyl-diphospho-N-acetylmuramoyl-L-alanyl-D-glutamyl-meso-2,6-diaminopimeloyl-D-alanyl-D-alanine → H+ + Undecaprenyl-diphospho-N-acetylmuramoyl-(N-acetylglucosamine)-L-ala-D-glu-meso-2,6-diaminopimeloyl-D-ala-D-ala + UDP in the cytosol. UDP-N-acetylglucosamine-N-acetylmuramyl-(pentapeptide)pyrophosphoryl-undecaprenol N-acetylglucosamine transferase (EC 2.4.1.227), encoded by NP_bin_55_GM000993.
- D-Fructose 6-phosphate + L-Glutamine → D-Glucosamine 6-phosphate + L-Glutamate in the cytosol. Glutamine-fructose-6-phosphate transaminase (EC 2.6.1.16), encoded by NP_bin_55_GM000264.
- D-Glutamate ⇌ L-Glutamate in the cytosol. Glutamate racemase (EC 5.1.1.3), encoded by NP_bin_55_GM000644 or NP_bin_55_GM001090.
- H+ + Nicotinamide adenine dinucleotide phosphate - reduced + UDP-N-acetyl-3-O-(1-carboxyvinyl)-D-glucosamine → Nicotinamide adenine dinucleotide phosphate + UDP-N-acetylmuramate in the cytosol. UDP-N-acetylenolpyruvoylglucosamine reductase (EC 1.3.1.98), encoded by NP_bin_55_GM000263.
- L-Alanine + ATP + UDP-N-acetylmuramate → ADP + H+ + Phosphate + UDP-N-acetylmuramoyl-L-alanine in the cytosol. UDP-N-acetylmuramoyl-L-alanine synthetase (EC 6.3.2.8), encoded by NP_bin_55_GM000992.
- ATP + D-Glutamate + UDP-N-acetylmuramoyl-L-alanine → ADP + H+ + Phosphate + UDP-N-acetylmuramoyl-L-alanyl-D-glutamate in the cytosol. UDP-N-acetylmuramoyl-L-alanyl-D-glutamate synthetase (EC 6.3.2.9), encoded by NP_bin_55_GM000995.
- Meso-2,6-Diaminoheptanedioate + ATP + UDP-N-acetylmuramoyl-L-alanyl-D-glutamate → ADP + H+ + Phosphate + UDP-N-acetylmuramoyl-L-alanyl-D-gamma-glutamyl-meso-2,6-diaminopimelate in the cytosol. UDP-N-acetylmuramoyl-L-alanyl-D-glutamyl-meso-2,6-diaminopimelate synthetase (EC 6.3.2.13), no gene assigned.
- H2O + Undecaprenyl diphosphate → H+ + Phosphate + Undecaprenyl phosphate in the cytosol. Undecaprenyl-diphosphatase, no gene assigned.
- Undecaprenyl phosphate [extracellular space] → Undecaprenyl phosphate [cytosol]. Undecaprenyl phosphate transport (external to cytoplasm), no gene assigned.
- GDP-D-mannose + H2O → GMP + 2 H+ + D-Mannose 1-phosphate in the cytosol. GDP-mannose phyrophosphatase (EC 3.6.1.-, 3.6.1.21), no gene assigned.
- GDP + H+ + D-Mannose 1-phosphate → GDP-D-mannose + Phosphate in the cytosol. Mannose-1-phosphate guanylyltransferase (GDP) (EC 2.7.7.22), encoded by NP_bin_55_GM000521.

Genes: NP_bin_55_GM000289, NP_bin_55_GM000264, NP_bin_55_GM000644, NP_bin_55_GM001090, NP_bin_55_GM000521, NP_bin_55_GM000996, NP_bin_55_GM000993, NP_bin_55_GM000995, NP_bin_55_GM000992, NP_bin_55_GM000263, NP_bin_55_GM000630